Glutathione metabolism in Pseudomonas aeruginosa PA21 ST175
Subsystem of AGORA2 Pseudomonas aeruginosa PA21 ST175, a genome-scale metabolic model of Pseudomonas aeruginosa PA21 ST175, version 2.01. It holds 12 reactions and 29 genes.
Reactions are grouped by the subsystem they have in other AGORA2 strains.

1. Alanyl Aminopeptidase (Cys-Gly) (AMPTASECG), EC 3.4.11.1, 3.4.11.2, 3.4.11.23, 3.4.13.-, 3.4.13.18
   L-cysteinylglycine + H2O -> L-cysteine + Glycine  (cytoplasm)
   Genes: WP_003090688.1 or H123_RS15260 or H123_RS04270 or H123_RS05865 or H123_RS25090 or H123_RS24285 or WP_003095918.1

2. Gamma-Glutamylcysteine Synthetase (GLUCYS), EC 6.3.2.2
   ATP + L-cysteine + L-glutamate -> ADP + gamma-L-Glutamyl-L-cysteine + H+ + phosphate  (cytoplasm)
   Genes: WP_003100075.1 or H123_RS10580

3. Glutathione Synthetase (GTHS), EC 6.3.2.3
   ATP + gamma-L-Glutamyl-L-cysteine + Glycine -> ADP + Reduced glutathione + H+ + phosphate  (cytoplasm)
   Genes: H123_RS13270 or WP_003100943.1

4. Glutathione: 15-HPETE oxidoreductase (GOR)
   15(S)-HPETE(1-) + 2 Reduced glutathione <-> Oxidized glutathione + H2O + (15S)-15-Hydroxy-5,8,11-cis-13-trans-eicosatetraenoate  (cytoplasm)
   Genes: WP_003090910.1 or WP_003120503.1 or H123_RS03180 or WP_003109429.1

5. glutathione disulfide reductase (GTHRD), EC 1.8.1.7
   2 Reduced glutathione + NADP+ <-> Oxidized glutathione + H+ + NADPH  (cytoplasm)
   Genes: H123_RS30160 or WP_003100366.1

6. Glutathione Peroxidase (GTHP), EC 1.11.1.9
   2 Reduced glutathione + Hydrogen peroxide -> Oxidized glutathione + 2 H2O  (cytoplasm)
   Genes: H123_RS03180 or WP_003109429.1 or WP_003120503.1 or WP_003090910.1 or H123_RS03180 or WP_003109429.1 or WP_003090910.1 or WP_003120503.1

7. Glutathione:poly(4-glutamyl-cysteinyl)glycine 4-glutamylcysteinyltransferase (PGCGGCT)
   (gamma-Glutamylcysteine)n-glycine + Reduced glutathione <-> [Glu(-Cys)]n+1-Gly + Glycine  (cytoplasm)
   Genes: WP_003102206.1 or WP_003102872.1

8. 5-Oxoproline Amidohydrolase (ATP-Hydrolysing) (Ir) (OPAHir), EC 3.5.2.9
   5-oxoprolinate + ATP + 2 H2O -> ADP + L-glutamate + H+ + phosphate  (cytoplasm)
   Genes: WP_003082966.1 or WP_003104498.1

9. (5-Glutamyl)-peptide:amino-acid 5-glutamyltransferase (5GLUP5T1), EC 2.3.2.2
   L-3-Cyanoalanine + L-glutamate + H+ <-> gamma-Glutamyl-beta-cyanoalanine + H2O  (cytoplasm)
   Genes: H123_RS13030 or WP_003086881.1 or H123_RS16710 or H123_RS06860

10. (5-Glutamyl)-peptide:amino-acid 5-glutamyltransferase (5GLUP5T2), EC 2.3.2.2
   L-3-Cyanoalanine + L-glutamate + 2 H+ -> gamma-Glutamyl-3-aminopropiononitrile + CO2 + H2O  (cytoplasm)
   Genes: WP_003086881.1 or H123_RS06860 or H123_RS16710 or H123_RS13030

11. Gamma-glutamyltransferase (GGTA), EC 2.3.2.2
   L-cysteinylglycine + L-glutamate -> Reduced glutathione + H2O  (cytoplasm)
   Genes: H123_RS13030 or WP_003086881.1 or H123_RS06860 or H123_RS16710

12. trypanothione:hydroperoxide oxidoreductase (TPTHOR)
   N1,N8-Bis(glutathionyl)spermidine + Hydroperoxide <-> H2O + ROH + Trypanothione disulfide  (cytoplasm)
   Genes: WP_003083605.1 or H123_RS22040 or WP_003158235.1 or WP_003086262.1